# Biosynthesis of secondary metabolites - Neotabrizicola shimadae (part 2 of 3)
KEGG pathway nsm01110
Organism: Neotabrizicola shimadae (Prokaryotes > Bacteria > Alphaproteobacteria > Neotabrizicola)
Projected from a reference pathway through KEGG orthologs, so not all of it need apply to this organism.

## Threonine biosynthesis, aspartate => homoserine => threonine (module M00018, partly present)
4) L-Homoserine <=> O-Phospho-L-homoserine. Reaction R01771. No gene is listed for this step.
5) O-Phospho-L-homoserine <=> L-Threonine. O-Phospho-L-homoserine + H2O <=> L-Threonine + Orthophosphate (R01466, EC 4.2.3.1). Catalysed by threonine synthase: JO391_04560.

## Ornithine-ammonia cycle (module M00978, partly present)
1) Ammonia <=> L-Glutamine. ATP + L-Glutamate + Ammonia <=> ADP + Orthophosphate + L-Glutamine (R00253, EC 6.3.1.2). Catalysed by glutamine synthetase: JO391_01350, JO391_01915, JO391_03395, JO391_03475, JO391_03485, JO391_07520, glnA (JO391_07715), JO391_18880.
2) L-Glutamine <=> Carbamoyl phosphate. 2 ATP + L-Glutamine + HCO3- + H2O <=> 2 ADP + Orthophosphate + L-Glutamate + Carbamoyl phosphate (R00575, EC 6.3.5.5). Catalysed by carbamoyl-phosphate synthase large subunit: carB (JO391_10250); carbamoyl-phosphate synthase small subunit: carA (JO391_11580).
3) Carbamoyl phosphate <=> L-Citrulline. Carbamoyl phosphate + L-Ornithine <=> Orthophosphate + L-Citrulline (R01398, EC 2.1.3.3). Catalysed by ornithine carbamoyltransferase: argF (JO391_02550).
4) L-Citrulline <=> N-(L-Arginino)succinate. ATP + L-Citrulline + L-Aspartate <=> AMP + Diphosphate + N-(L-Arginino)succinate (R01954, EC 6.3.4.5). Catalysed by argininosuccinate synthase: JO391_15605.
5) N-(L-Arginino)succinate <=> L-Arginine. N-(L-Arginino)succinate <=> Fumarate + L-Arginine (R01086, EC 4.3.2.1). Catalysed by argininosuccinate lyase: argH (JO391_14795).
6) L-Arginine <=> CO2 + Ammonia. Reaction R13308. No gene is listed for this step.

## Trehalose biosynthesis, D-glucose-1P => trehalose (module M00565, partly present)
1) D-Glucose 1-phosphate <=> ADP-glucose. ATP + D-Glucose 1-phosphate <=> Diphosphate + ADP-glucose (R00948, EC 2.7.7.27). Catalysed by glucose-1-phosphate adenylyltransferase: glgC (JO391_06630).
2) ADP-glucose <=> Amylose. ADP-glucose + Amylose <=> ADP + Amylose (R02421, EC 2.4.1.21). Catalysed by starch synthase: glgA (JO391_06635).
3) Amylose <=> Starch (R02110, EC 2.4.1.18). Catalysed by 1,4-alpha-glucan branching enzyme: glgB (JO391_06625).
4) Starch <=> Maltodextrin. Starch + n H2O <=> (n+1) Maltodextrin (R11261, EC 3.2.1.68). Catalysed by isoamylase: glgX (JO391_06640).
5) Maltodextrin <=> 1-alpha-D-[(1->4)-alpha-D-Glucosyl](n-1)-alpha-D-glucopyranoside. Reaction R01824. No gene is listed for this step.
6) 1-alpha-D-[(1->4)-alpha-D-Glucosyl](n-1)-alpha-D-glucopyranoside <=> alpha,alpha-Trehalose. Reaction R11256. No gene is listed for this step.

## Pantothenate biosynthesis, valine/L-aspartate => pantothenate (module M00119, partly present)
1) L-Valine <=> 3-Methyl-2-oxobutanoic acid. Reaction R01214 (JO391_12080, JO391_15590, JO391_17320), as in step 5 of module M00019.
2) 3-Methyl-2-oxobutanoic acid <=> 2-Dehydropantoate. 5,10-Methylenetetrahydrofolate + 3-Methyl-2-oxobutanoic acid + H2O <=> Tetrahydrofolate + 2-Dehydropantoate (R01226, EC 2.1.2.11). Catalysed by 3-methyl-2-oxobutanoate hydroxymethyltransferase: panB (JO391_12660), JO391_13570, JO391_20190, JO391_20800.
3) 2-Dehydropantoate <=> (R)-Pantoate. Reaction R02472. No gene is listed for this step.
4) New starting compound: L-Aspartate <=> beta-Alanine. Reaction R00489. No gene is listed for this step.
5) (R)-Pantoate + beta-Alanine <=> Pantothenate. ATP + (R)-Pantoate + beta-Alanine <=> AMP + Diphosphate + Pantothenate (R02473, EC 6.3.2.1). Catalysed by pantoate--beta-alanine ligase: JO391_12665.

## Further reactions
Acetyl-CoA <=> Acetoacetyl-CoA. 2 Acetyl-CoA <=> CoA + Acetoacetyl-CoA (R00238, EC 2.3.1.9). Catalysed by acetyl-CoA C-acetyltransferase: JO391_03085, JO391_06190, bktB (JO391_14395), JO391_14755.
(5S,6S)-6-Amino-5-hydroxycyclohexa-1,3-diene-1-carboxylate <=> (1R,6S)-6-Amino-5-oxocyclohex-2-ene-1-carboxylate (R09707, EC 5.3.3.17). Catalysed by trans-2,3-dihydro-3-hydroxyanthranilate isomerase: JO391_03520.
5-Methylphenazine-1-carboxylate <=> Pyocyanine. 5-Methylphenazine-1-carboxylate + NADH + Oxygen <=> Pyocyanine + NAD+ + CO2 + H2O (R11346, EC 1.14.13.218). Catalysed by 5-methylphenazine-1-carboxylate 1-monooxygenase: JO391_00355, JO391_17975.
(1R,6R)-6-Hydroxy-2-succinylcyclohexa-2,4-diene-1-carboxylate <=> 2-Succinylbenzoate. 2-Succinylbenzoate + H2O <=> (1R,6R)-6-Hydroxy-2-succinylcyclohexa-2,4-diene-1-carboxylate (R04031, EC 4.2.1.113). Catalysed by o-succinylbenzoate synthase: menC (JO391_16735).
2-Phosphoglycolate <=> Glycolate. 2-Phosphoglycolate + H2O <=> Glycolate + Orthophosphate (R01334, EC 3.1.3.18). Catalysed by phosphoglycolate phosphatase: gph (JO391_01510), JO391_05760, JO391_12090.
Glycolate + Oxygen <=> Glyoxylate + Hydrogen peroxide (R00475, EC 1.1.3.15). Catalysed by glycolate dehydrogenase FAD-linked subunit: JO391_10500; glycolate dehydrogenase FAD-binding subunit: JO391_10495; glycolate dehydrogenase iron-sulfur subunit: glcF (JO391_10490).
Glyoxylate + L-Glutamate <=> 2-Oxoglutarate + Glycine. Glycine + 2-Oxoglutarate <=> Glyoxylate + L-Glutamate (R00372, EC 2.6.1.44). Catalysed by alanine-glyoxylate transaminase / serine-glyoxylate transaminase / serine-pyruvate transaminase: JO391_00320, JO391_08775.
Glycine <=> L-Serine. 5,10-Methylenetetrahydrofolate + Glycine + H2O <=> Tetrahydrofolate + L-Serine (R00945, EC 2.1.2.1). Catalysed by glycine hydroxymethyltransferase: JO391_13205, JO391_14005.
L-Serine + Glyoxylate <=> Hydroxypyruvate + Glycine (R00588, EC 2.6.1.45). Catalysed by alanine-glyoxylate transaminase / serine-glyoxylate transaminase / serine-pyruvate transaminase: JO391_00320, JO391_08775.
Hydroxypyruvate <=> D-Glycerate. D-Glycerate + NAD+ <=> Hydroxypyruvate + NADH + H+ (R01388, EC 1.1.1.26, 1.1.1.81). Catalysed by glyoxylate reductase: JO391_01950; glyoxylate/hydroxypyruvate reductase: JO391_01380.
Hydroxypyruvate <=> D-Glycerate. D-Glycerate + NADP+ <=> Hydroxypyruvate + NADPH + H+ (R01392, EC 1.1.1.79, 1.1.1.81). Catalysed by glyoxylate/hydroxypyruvate reductase: JO391_01380.
Glycine <=> Ammonia. Glycine + Tetrahydrofolate + NAD+ <=> 5,10-Methylenetetrahydrofolate + Ammonia + CO2 + NADH + H+ (R01221, EC 1.4.1.27). Catalysed by glycine cleavage system P protein (glycine dehydrogenase): gcvP (JO391_11510); dihydrolipoyl dehydrogenase: lpdA (JO391_07820), lpdA (JO391_19885); glycine cleavage system T protein (aminomethyltransferase): JO391_08055, gcvT (JO391_11525); glycine cleavage system H protein: gcvH (JO391_11520).
Demethylmenaquinol <=> Menaquinol. Demethylmenaquinol + S-Adenosyl-L-methionine <=> Menaquinol + S-Adenosyl-L-homocysteine (R09736, EC 2.1.1.163). Catalysed by demethylmenaquinone methyltransferase / 2-methoxy-6-polyprenyl-1,4-benzoquinol methylase: ubiE.
D-Fructose 6-phosphate <=> D-Mannose 6-phosphate. D-Mannose 6-phosphate <=> D-Fructose 6-phosphate (R00772, EC 5.3.1.8). Catalysed by mannose-1-phosphate guanylyltransferase / mannose-6-phosphate isomerase: JO391_21190.
D-Mannose 6-phosphate <=> D-Mannose 1-phosphate (R01818, EC 5.4.2.8). Catalysed by phosphomannomutase: JO391_04685.
D-Mannose 1-phosphate <=> GDP-mannose. GTP + D-Mannose 1-phosphate <=> Diphosphate + GDP-mannose (R00885, EC 2.7.7.13). Catalysed by mannose-1-phosphate guanylyltransferase / mannose-6-phosphate isomerase: JO391_21190.
L-Galactose <=> L-Galactono-1,4-lactone. L-Galactose + NAD+ <=> L-Galactono-1,4-lactone + NADH + H+ (R07675, EC 1.1.1.122). Catalysed by D-threo-aldose 1-dehydrogenase: JO391_04495.
Glycine <=> 5-Aminolevulinate. Succinyl-CoA + Glycine <=> 5-Aminolevulinate + CoA + CO2 (R00830, EC 2.3.1.37). Catalysed by 5-aminolevulinate synthase: hemA (JO391_07905), hemA (JO391_16295).
Uroporphyrinogen III <=> Precorrin 2. 2 S-Adenosyl-L-methionine + Uroporphyrinogen III <=> 2 S-Adenosyl-L-homocysteine + Precorrin 2 (R03194, EC 2.1.1.107). Catalysed by uroporphyrin-III C-methyltransferase: cobA (JO391_08200).
Anthranilate <=> Anthraniloyl-CoA. ATP + Anthranilate + CoA <=> AMP + Diphosphate + Anthraniloyl-CoA (R00982, EC 6.2.1.32). Catalysed by 2-aminobenzoate-CoA ligase: JO391_13130.
Anthraniloyl-CoA <=> 2-Methylquinolin-4-ol. Anthraniloyl-CoA + 2 Malonyl-CoA <=> 2-Methylquinolin-4-ol + 3 CO2 + 3 CoA (R12049, EC 2.3.1.-). Catalysed by acyl carrier protein: JO391_04945, JO391_06980.
Indoleglycerol phosphate <=> Indole. Indoleglycerol phosphate <=> Indole + D-Glyceraldehyde 3-phosphate (R02340, EC 4.2.1.20). Catalysed by tryptophan synthase alpha chain: JO391_11000; tryptophan synthase beta chain: trpB.
L-Methionine <=> S-Adenosyl-L-methionine. Orthophosphate + Diphosphate + S-Adenosyl-L-methionine <=> ATP + L-Methionine + H2O (R00177, EC 2.5.1.6). Catalysed by S-adenosylmethionine synthetase: JO391_12425.
L-Tryptophan <=> Tryptamine. L-Tryptophan <=> Tryptamine + CO2 (R00685, EC 4.1.1.105, 4.1.1.28). Catalysed by aromatic-L-amino-acid/L-tryptophan decarboxylase: JO391_15450.
gamma-Carotene <=> 1'-Hydroxy-gamma-carotene. gamma-Carotene + H2O <=> 1'-Hydroxy-gamma-carotene (R07516, EC 4.2.1.131). Catalysed by carotenoid 1,2-hydratase: JO391_16440.
1'-Hydroxy-1',2'-dihydro-beta,psi-caroten-4'-one <=> Thiothece-474. 1'-Hydroxy-1',2'-dihydro-beta,psi-caroten-4'-one + S-Adenosyl-L-methionine <=> Thiothece-474 + S-Adenosyl-L-homocysteine (R12753, EC 2.1.1.210). Catalysed by demethylspheroidene O-methyltransferase: JO391_16455.
L-Arogenate <=> L-Phenylalanine. L-Arogenate <=> L-Phenylalanine + H2O + CO2 (R00691, EC 4.2.1.51). Catalysed by prephenate dehydratase: JO391_02620.
L-Glutamate + L-Cysteine => gamma-L-Glutamyl-L-cysteine. ATP + L-Glutamate + L-Cysteine <=> ADP + Orthophosphate + gamma-L-Glutamyl-L-cysteine (R00894, EC 6.3.2.2). Catalysed by glutamate---cysteine ligase: JO391_10395.
trans,trans-Farnesyl diphosphate <=> di-trans,poly-cis-Undecaprenyl diphosphate. trans,trans-Farnesyl diphosphate + 8 Isopentenyl diphosphate <=> di-trans,poly-cis-Undecaprenyl diphosphate + 8 Diphosphate (R06447, EC 2.5.1.31). Catalysed by undecaprenyl diphosphate synthase: uppS (JO391_08405).
trans,trans-Farnesyl diphosphate <=> all-trans-Octaprenyl diphosphate. trans,trans-Farnesyl diphosphate + 5 Isopentenyl diphosphate <=> all-trans-Octaprenyl diphosphate + 5 Diphosphate (R09248, EC 2.5.1.90). Catalysed by octaprenyl-diphosphate synthase: JO391_14725.
Acyl-carrier protein + Malonyl-CoA <=> Malonyl-[acyl-carrier protein]. Malonyl-CoA + Acyl-carrier protein <=> CoA + Malonyl-[acyl-carrier protein] (R01626, EC 2.3.1.39). Catalysed by [acyl-carrier-protein] S-malonyltransferase: fabD (JO391_04935).
Acetyl-CoA <=> Malonyl-CoA. ATP + Acetyl-CoA + HCO3- <=> ADP + Orthophosphate + Malonyl-CoA (R00742, EC 6.4.1.2). Catalysed by acetyl-CoA carboxylase, biotin carboxylase subunit: accC (JO391_07550), JO391_15495; acetyl-CoA carboxylase carboxyl transferase subunit alpha: JO391_14920; acetyl-CoA carboxylase carboxyl transferase subunit beta: JO391_15545; acetyl-CoA carboxylase biotin carboxyl carrier protein: accB (JO391_07545), accB (JO391_15490).
Acetaldehyde <=> Acetate. Acetaldehyde + NAD+ + H2O <=> Acetate + NADH + H+ (R00710, EC 1.2.1.3). Catalysed by aldehyde dehydrogenase (NAD+): JO391_10340, JO391_10905, JO391_11070, JO391_16280.
Acetate <=> Acetyl-CoA. ATP + Acetate + CoA <=> AMP + Diphosphate + Acetyl-CoA (R00235, EC 6.2.1.1). Catalysed by acetyl-CoA synthetase: acs (JO391_19320).
cis-beta-D-Glucosyl-2-hydroxycinnamate <=> cis-2-Hydroxycinnamate. cis-beta-D-Glucosyl-2-hydroxycinnamate + H2O <=> cis-2-Hydroxycinnamate + D-Glucose (R04998, EC 3.2.1.21). Catalysed by beta-glucosidase: JO391_13180; beta-glucosidase: JO391_08515.
Acetaldehyde <=> Acetate. Acetaldehyde + NADP+ + H2O <=> Acetate + NADPH + H+ (R00711, EC 1.2.1.-). Catalysed by aldehyde dehydrogenase: JO391_05210.
Malonyl-CoA <=> Dodecanoyl-[acyl-carrier protein]. Malonyl-CoA + Acetyl-CoA <=> Dodecanoyl-[acyl-carrier protein] (R11671). Catalysed by 3-oxoacyl-[acyl-carrier protein] reductase: fabG (JO391_04940), JO391_05560, JO391_05965, JO391_17940; enoyl-[acyl-carrier protein] reductase I: fabI (JO391_00280), fabI (JO391_07945), JO391_12785; [acyl-carrier-protein] S-malonyltransferase: fabD.
4-Hydroxybenzoyl-CoA <=> 4-Hydroxybenzoate. 4-Hydroxybenzoyl-CoA + H2O <=> 4-Hydroxybenzoate + CoA (R01301, EC 3.1.2.23). Catalysed by 4-hydroxybenzoyl-CoA thioesterase: JO391_13000, JO391_13120.
L-Aspartate <=> Oxaloacetate. L-Aspartate + 2-Oxoglutarate <=> Oxaloacetate + L-Glutamate (R00355, EC 2.6.1.1). Catalysed by aspartate aminotransferase: JO391_07360.
Oxaloacetate <=> Phosphoenolpyruvate. ATP + Oxaloacetate <=> ADP + Phosphoenolpyruvate + CO2 (R00341, EC 4.1.1.49). Catalysed by phosphoenolpyruvate carboxykinase (ATP): JO391_18635.
Pyruvate <=> Phosphoenolpyruvate. ATP + Pyruvate + H2O <=> AMP + Phosphoenolpyruvate + Orthophosphate (R00199, EC 2.7.9.2). Catalysed by pyruvate, water dikinase: JO391_15225, JO391_15230.
Pyruvate <=> Phosphoenolpyruvate. ATP + Pyruvate <=> ADP + Phosphoenolpyruvate (R00200, EC 2.7.1.40). Catalysed by pyruvate kinase: JO391_07455, pyk (JO391_12715).
Pyruvate <=> Acetyl-CoA. Pyruvate + CoA + NAD+ <=> Acetyl-CoA + CO2 + NADH + H+ (R00209, EC 1.2.1.104). Catalysed by pyruvate dehydrogenase E1 component subunit alpha: pdhA (JO391_05115); pyruvate dehydrogenase E1 component subunit beta: JO391_05110; dihydrolipoyl dehydrogenase: lpdA; pyruvate dehydrogenase E2 component (dihydrolipoyllysine-residue acetyltransferase): JO391_05105.
Sinapyl alcohol <=> Syringyl lignin (R03919, EC 1.11.1.21). Catalysed by catalase-peroxidase: katG (JO391_01965).
3,4-Dihydroxy-L-phenylalanine <=> Dopamine. 3,4-Dihydroxy-L-phenylalanine <=> Dopamine + CO2 (R02080, EC 4.1.1.28). Catalysed by aromatic-L-amino-acid/L-tryptophan decarboxylase: JO391_15450.
L-Tyrosine <=> 3-(4-Hydroxyphenyl)pyruvate. L-Tyrosine + 2-Oxoglutarate <=> 3-(4-Hydroxyphenyl)pyruvate + L-Glutamate (R00734, EC 2.6.1.1, 2.6.1.57, 2.6.1.9). Catalysed by aspartate aminotransferase: JO391_07360; histidinol-phosphate aminotransferase: JO391_02235, JO391_09835; aromatic-amino-acid transaminase: JO391_15175.
L-Tyrosine <=> Tyramine. L-Tyrosine <=> Tyramine + CO2 (R00736, EC 4.1.1.28). Catalysed by aromatic-L-amino-acid/L-tryptophan decarboxylase: JO391_15450.
Coniferyl alcohol <=> Guaiacyl lignin (R02596, EC 1.11.1.21). Catalysed by catalase-peroxidase: katG.
4-Coumaryl alcohol <=> p-Hydroxyphenyl lignin (R04007, EC 1.11.1.21). Catalysed by catalase-peroxidase: katG.
Geranylgeranyl diphosphate <=> Phytyl diphosphate. Geranylgeranyl diphosphate + 3 H+ + 3 NADPH <=> Phytyl diphosphate + 3 NADP+ (R02063, EC 1.3.1.83). Catalysed by geranylgeranyl diphosphate/geranylgeranyl-bacteriochlorophyllide a reductase: JO391_16395.
all-trans-Neurosporene <=> Chloroxanthin. all-trans-Neurosporene + H2O <=> Chloroxanthin (R07532, EC 4.2.1.131). Catalysed by carotenoid 1,2-hydratase: JO391_16440.
Chloroxanthin <=> 3,4-Dihydrospheroidene. Chloroxanthin + S-Adenosyl-L-methionine <=> 3,4-Dihydrospheroidene + S-Adenosyl-L-homocysteine (R07533, EC 2.1.1.210). Catalysed by demethylspheroidene O-methyltransferase: JO391_16455.
Chloroxanthin <=> Demethylspheroidene (R07534, EC 1.3.99.27). Catalysed by 1-hydroxycarotenoid 3,4-desaturase: crtI.
Demethylspheroidene <=> Spheroidene. Demethylspheroidene + S-Adenosyl-L-methionine <=> Spheroidene + S-Adenosyl-L-homocysteine (R07535, EC 2.1.1.210). Catalysed by demethylspheroidene O-methyltransferase: JO391_16455.
Spheroidene <=> Hydroxyspheroidene. Spheroidene + H2O <=> Hydroxyspheroidene (R07536, EC 4.2.1.131). Catalysed by carotenoid 1,2-hydratase: JO391_16440.
Hydroxyspheroidene <=> Hydroxyspheroidenone. Hydroxyspheroidene + 2 Oxygen + 4 Reduced ferredoxin + 4 H+ <=> Hydroxyspheroidenone + 3 H2O + 4 Oxidized ferredoxin (R07538, EC 1.14.15.9). Catalysed by spheroidene monooxygenase: JO391_16420.
Spheroidene <=> Spheroidenone. Spheroidene + 2 Oxygen + 4 Reduced ferredoxin + 4 H+ <=> Spheroidenone + 3 H2O + 4 Oxidized ferredoxin (R07537, EC 1.14.15.9). Catalysed by spheroidene monooxygenase: JO391_16420.
Spheroidenone <=> Hydroxyspheroidenone. Spheroidenone + H2O <=> Hydroxyspheroidenone (R07539, EC 4.2.1.131). Catalysed by carotenoid 1,2-hydratase: JO391_16440.
Dimethylallyl diphosphate <=> tRNA containing 6-isopentenyladenosine. Dimethylallyl diphosphate + tRNA adenine <=> Diphosphate + tRNA containing 6-isopentenyladenosine (R01122, EC 2.5.1.75). Catalysed by tRNA dimethylallyltransferase: miaA (JO391_08420).
Dimethylallyl diphosphate <=> 1-Hydroxy-2-methyl-2-butenyl 4-diphosphate. Dimethylallyl diphosphate + 2 Oxidized ferredoxin + H2O <=> 1-Hydroxy-2-methyl-2-butenyl 4-diphosphate + 2 Reduced ferredoxin + 2 H+ (R08210, EC 1.17.7.4). Catalysed by 4-hydroxy-3-methylbut-2-en-1-yl diphosphate reductase: ispH.
Menaquinone <=> Menaquinol. Menaquinone + H+ + NADH <=> Menaquinol + NAD+ (R02964, EC 1.6.5.2). Catalysed by NAD(P)H dehydrogenase (quinone): wrbA (JO391_01435); NAD(P)H dehydrogenase (quinone): JO391_00510.
Phenazine-1-carboxylate <=> 1-Hydroxyphenazine. Phenazine-1-carboxylate + NADH + Oxygen + H+ <=> 1-Hydroxyphenazine + NAD+ + CO2 + H2O (R11578, EC 1.14.13.218). Catalysed by 5-methylphenazine-1-carboxylate 1-monooxygenase: JO391_00355, JO391_17975.
Phylloquinol <=> Phylloquinone. Phylloquinone + NADH + H+ <=> Phylloquinol + NAD+ (R03816, EC 1.6.5.2). Catalysed by NAD(P)H dehydrogenase (quinone): wrbA; NAD(P)H dehydrogenase (quinone): JO391_00510.
2-Oxoglutarate <=> Succinyl-CoA. 2-Oxoglutarate + CoA + NAD+ <=> Succinyl-CoA + CO2 + NADH + H+ (R08549, EC 1.2.1.105). Catalysed by 2-oxoglutarate dehydrogenase E1 component: JO391_19910; dihydrolipoyl dehydrogenase: lpdA.
L-Glutamate <=> 2-Oxoglutarate. 2 L-Glutamate + NADP+ <=> L-Glutamine + 2-Oxoglutarate + NADPH + H+ (R00114, EC 1.4.1.13). Catalysed by glutamate synthase (NADPH) large chain: gltB (JO391_19540); glutamate synthase (NADPH) small chain: JO391_19530.
L-Glutamate <=> L-Glutamyl 5-phosphate. ATP + L-Glutamate <=> ADP + L-Glutamyl 5-phosphate (R00239, EC 2.7.2.11). Catalysed by glutamate 5-kinase: JO391_01830.
L-Glutamate <=> N-Acetyl-L-glutamate. Acetyl-CoA + L-Glutamate <=> CoA + N-Acetyl-L-glutamate (R00259, EC 2.3.1.1). Catalysed by glutamate N-acetyltransferase / amino-acid N-acetyltransferase: argJ (JO391_18430).
N-Acetyl-L-glutamate <=> N-Acetyl-L-glutamate 5-phosphate. ATP + N-Acetyl-L-glutamate <=> ADP + N-Acetyl-L-glutamate 5-phosphate (R02649, EC 2.7.2.8). Catalysed by acetylglutamate kinase: argB (JO391_01760).
Uroporphyrinogen I <=> Coproporphyrinogen I. Uroporphyrinogen I <=> Coproporphyrinogen I + 4 CO2 (R04972, EC 4.1.1.37). Catalysed by uroporphyrinogen decarboxylase: JO391_11235.
Protoporphyrin <=> Magnesium protoporphyrin. ATP + Protoporphyrin + Magnesium cation + H2O <=> ADP + Orthophosphate + Magnesium protoporphyrin + 2 H+ (R03877, EC 6.6.1.1). Catalysed by magnesium chelatase subunit H: JO391_16345; magnesium chelatase subunit D: JO391_16410; magnesium chelatase subunit I: bchI (JO391_16415).
Magnesium protoporphyrin <=> Magnesium protoporphyrin monomethyl ester. S-Adenosyl-L-methionine + Magnesium protoporphyrin <=> S-Adenosyl-L-homocysteine + Magnesium protoporphyrin monomethyl ester (R04237, EC 2.1.1.11). Catalysed by magnesium-protoporphyrin O-methyltransferase: JO391_16335.
Magnesium protoporphyrin monomethyl ester <=> 13(1)-Hydroxy-magnesium-protoporphyrin IX 13-monomethyl ester. Magnesium protoporphyrin monomethyl ester + NADPH + H+ + Oxygen <=> 13(1)-Hydroxy-magnesium-protoporphyrin IX 13-monomethyl ester + NADP+ + H2O (R06265, EC 1.14.13.81). Catalysed by magnesium-protoporphyrin IX monomethyl ester (oxidative) cyclase: acsF (JO391_16305).
13(1)-Hydroxy-magnesium-protoporphyrin IX 13-monomethyl ester <=> 13(1)-Oxo-magnesium-protoporphyrin IX 13-monomethyl ester. 13(1)-Hydroxy-magnesium-protoporphyrin IX 13-monomethyl ester + NADPH + H+ + Oxygen <=> 13(1)-Oxo-magnesium-protoporphyrin IX 13-monomethyl ester + NADP+ + 2 H2O (R06266, EC 1.14.13.81). Catalysed by magnesium-protoporphyrin IX monomethyl ester (oxidative) cyclase: acsF.
13(1)-Oxo-magnesium-protoporphyrin IX 13-monomethyl ester <=> Divinylprotochlorophyllide. 13(1)-Oxo-magnesium-protoporphyrin IX 13-monomethyl ester + NADPH + H+ + Oxygen <=> Divinylprotochlorophyllide + NADP+ + 2 H2O (R06267, EC 1.14.13.81). Catalysed by magnesium-protoporphyrin IX monomethyl ester (oxidative) cyclase: acsF.
13(1)-Oxo-magnesium-protoporphyrin IX 13-monomethyl ester <=> Divinylprotochlorophyllide. 13(1)-Oxo-magnesium-protoporphyrin IX 13-monomethyl ester + S-Adenosyl-L-methionine <=> Divinylprotochlorophyllide + 5'-Deoxyadenosine + L-Methionine (R06270, EC 1.21.98.3). Catalysed by anaerobic magnesium-protoporphyrin IX monomethyl ester cyclase: bchE (JO391_16375).
13(1)-Hydroxy-magnesium-protoporphyrin IX 13-monomethyl ester <=> 13(1)-Oxo-magnesium-protoporphyrin IX 13-monomethyl ester. 13(1)-Hydroxy-magnesium-protoporphyrin IX 13-monomethyl ester + S-Adenosyl-L-methionine <=> 13(1)-Oxo-magnesium-protoporphyrin IX 13-monomethyl ester + 5'-Deoxyadenosine + L-Methionine (R06269, EC 1.21.98.3). Catalysed by anaerobic magnesium-protoporphyrin IX monomethyl ester cyclase: bchE.
Magnesium protoporphyrin monomethyl ester <=> 13(1)-Hydroxy-magnesium-protoporphyrin IX 13-monomethyl ester. Magnesium protoporphyrin monomethyl ester + S-Adenosyl-L-methionine + H2O <=> 13(1)-Hydroxy-magnesium-protoporphyrin IX 13-monomethyl ester + 5'-Deoxyadenosine + L-Methionine (R06268, EC 1.21.98.3). Catalysed by anaerobic magnesium-protoporphyrin IX monomethyl ester cyclase: bchE.
Heme <=> Heme O. Heme + H2O + trans,trans-Farnesyl diphosphate <=> Heme O + Diphosphate (R07411, EC 2.5.1.141). Catalysed by heme o synthase: JO391_04535.
Heme O <=> Heme A. Heme O + H2O + 2 Acceptor <=> Heme A + 2 Reduced acceptor (R07412, EC 1.17.99.9). Catalysed by heme a synthase: JO391_16985.
Heme <=> Biliverdin-IX-delta. Heme + 3 Reduced acceptor + 3 Oxygen <=> Biliverdin-IX-delta + CO + Fe2+ + 3 Acceptor + 3 H2O (R11816, EC 1.14.99.58). Catalysed by heme oxygenase (biliverdin-IX-beta and delta-forming): JO391_19310.
3-Phospho-D-glycerate <=> 3-Phospho-D-glyceroyl phosphate. ATP + 3-Phospho-D-glycerate <=> ADP + 3-Phospho-D-glyceroyl phosphate (R01512, EC 2.7.2.3). Catalysed by phosphoglycerate kinase: JO391_05130.
3-Phospho-D-glycerate <=> 3-Phosphonooxypyruvate. 3-Phospho-D-glycerate + NAD+ <=> 3-Phosphonooxypyruvate + NADH + H+ (R01513, EC 1.1.1.95). Catalysed by D-3-phosphoglycerate dehydrogenase / 2-oxoglutarate reductase: JO391_14380.
L-Serine <=> Pyruvate. L-Serine <=> Pyruvate + Ammonia (R00220, EC 4.3.1.17, 4.3.1.19). Catalysed by L-serine dehydratase: JO391_01625; threonine dehydratase: JO391_06250, JO391_09760, ilvA (JO391_15615).
L-Serine <=> O-Phospho-L-serine. O-Phospho-L-serine + H2O <=> L-Serine + Orthophosphate (R00582, EC 3.1.3.3). Catalysed by phosphoserine phosphatase: serB (JO391_14370).
O-Phospho-L-serine <=> 3-Phosphonooxypyruvate. O-Phospho-L-serine + 2-Oxoglutarate <=> 3-Phosphonooxypyruvate + L-Glutamate (R04173, EC 2.6.1.52). Catalysed by phosphoserine aminotransferase: JO391_14375.
L-Cystathionine <=> L-Homocysteine. L-Cystathionine + H2O <=> L-Homocysteine + Ammonia + Pyruvate (R01286, EC 4.4.1.13). Catalysed by cysteine-S-conjugate beta-lyase: JO391_18785.
L-Homocysteine <=> L-Methionine. 5-Methyltetrahydrofolate + L-Homocysteine <=> Tetrahydrofolate + L-Methionine (R00946, EC 2.1.1.13). Catalysed by 5-methyltetrahydrofolate--homocysteine methyltransferase: JO391_07025, bmt (JO391_12945).
2-(2'-Methylthio)ethylmalic acid <=> 3-(2'-Methylthio)ethylmalic acid (R08620, EC 4.2.1.170). Catalysed by 3-isopropylmalate/(R)-2-methylmalate dehydratase large subunit: leuC.
2-Oxo-5-methylthiopentanoic acid <=> Homomethionine. 2-Oxo-5-methylthiopentanoic acid + L-Amino acid <=> Homomethionine + 2-Oxo acid (R08622, EC 2.6.1.-). Catalysed by branched-chain amino acid aminotransferase: JO391_12080, JO391_15590, JO391_17320.
D-Glycerate <=> 2-Phospho-D-glycerate. D-Glycerate + ATP <=> 2-Phospho-D-glycerate + ADP (R08572, EC 2.7.1.165). Catalysed by glycerate 2-kinase: JO391_02905.
2-Phospho-D-glycerate <=> Phosphoenolpyruvate. 2-Phospho-D-glycerate <=> Phosphoenolpyruvate + H2O (R00658, EC 4.2.1.11). Catalysed by enolase 1/2/3: eno (JO391_05285).
2-Phospho-D-glycerate <=> 3-Phospho-D-glycerate (R01518, EC 5.4.2.12). Catalysed by 2,3-bisphosphoglycerate-independent phosphoglycerate mutase: JO391_15840.
Ammonia <=> L-Glutamine. L-Glutamine + H2O <=> L-Glutamate + Ammonia (R00256, EC 3.5.1.2, 6.3.5.5). Catalysed by carbamoyl-phosphate synthase large subunit: carB; carbamoyl-phosphate synthase small subunit: carA; phosphoribosylformylglycinamidine synthase subunit PurQ / glutaminase: purQ (JO391_12910).
L-Proline <=> (S)-1-Pyrroline-5-carboxylate. L-Proline + NAD+ <=> (S)-1-Pyrroline-5-carboxylate + NADH + H+ (R01248, EC 1.5.1.2). Catalysed by pyrroline-5-carboxylate reductase: JO391_03050.
L-Proline <=> (S)-1-Pyrroline-5-carboxylate. L-Proline + NADP+ <=> (S)-1-Pyrroline-5-carboxylate + NADPH + H+ (R01251, EC 1.5.1.2). Catalysed by pyrroline-5-carboxylate reductase: JO391_03050.
L-Proline <=> (S)-1-Pyrroline-5-carboxylate. L-Proline + Quinone <=> (S)-1-Pyrroline-5-carboxylate + Hydroquinone (R01253, EC 1.5.5.2). Catalysed by RHH-type transcriptional regulator, proline utilization regulon repressor / proline dehydrogenase / delta 1-pyrroline-5-carboxylate dehydrogenase: putA (JO391_02920).
ATP + Glycerol <=> ADP + sn-Glycerol 3-phosphate (R00847, EC 2.7.1.30). Catalysed by glycerol kinase: glpK (JO391_00345), JO391_10755.
Links D-Glyceraldehyde and D-Glycerate. D-Glyceraldehyde + NAD+ + H2O <=> D-Glycerate + NADH + H+ (R01752, EC 1.2.1.3). Catalysed by aldehyde dehydrogenase (NAD+): JO391_10340, JO391_10905, JO391_11070, JO391_16280.
CDP-diacylglycerol <=> Phosphatidylserine. CDP-diacylglycerol + L-Serine <=> CMP + Phosphatidylserine (R01800, EC 2.7.8.8). Catalysed by CDP-diacylglycerol---serine O-phosphatidyltransferase: pssA (JO391_08685).
Phosphatidylserine <=> Phosphatidylethanolamine. Phosphatidylserine <=> Phosphatidylethanolamine + CO2 (R02055, EC 4.1.1.65). Catalysed by phosphatidylserine decarboxylase: JO391_08680.
Phosphatidate <=> CDP-diacylglycerol. CTP + Phosphatidate <=> Diphosphate + CDP-diacylglycerol (R01799, EC 2.7.7.41). Catalysed by phosphatidate cytidylyltransferase: JO391_05095, JO391_08400.
CDP-diacylglycerol <=> Phosphatidylcholine. CDP-diacylglycerol + Choline <=> CMP + Phosphatidylcholine (R05794, EC 2.7.8.24). Catalysed by phosphatidylcholine synthase: JO391_03460.
Phosphatidate <=> 1-Acyl-sn-glycerol 3-phosphate. Phosphatidate + CoA <=> 1-Acyl-sn-glycerol 3-phosphate + Acyl-CoA (R02241, EC 2.3.1.51). Catalysed by 1-acyl-sn-glycerol-3-phosphate acyltransferase: JO391_14830.
Phosphatidylethanolamine <=> Phosphatidyl-N-methylethanolamine. S-Adenosyl-L-methionine + Phosphatidylethanolamine <=> S-Adenosyl-L-homocysteine + Phosphatidyl-N-methylethanolamine (R02056, EC 2.1.1.17). Catalysed by phosphatidylethanolamine/phosphatidyl-N-methylethanolamine N-methyltransferase: JO391_03580.
Phosphatidyl-N-methylethanolamine <=> Phosphatidyl-N-dimethylethanolamine. S-Adenosyl-L-methionine + Phosphatidyl-N-methylethanolamine <=> S-Adenosyl-L-homocysteine + Phosphatidyl-N-dimethylethanolamine (R03424, EC 2.1.1.71). Catalysed by phosphatidylethanolamine/phosphatidyl-N-methylethanolamine N-methyltransferase: JO391_03580.
Phosphatidyl-N-dimethylethanolamine <=> Phosphatidylcholine. S-Adenosyl-L-methionine + Phosphatidyl-N-dimethylethanolamine <=> S-Adenosyl-L-homocysteine + Phosphatidylcholine (R01320, EC 2.1.1.71). Catalysed by phosphatidylethanolamine/phosphatidyl-N-methylethanolamine N-methyltransferase: JO391_03580.
ADP <=> ATP. ATP + NDP <=> ADP + Nucleoside triphosphate (R00331, EC 2.7.4.6). Catalysed by nucleoside-diphosphate kinase: ndk (JO391_06595).
L-Glutamate 5-semialdehyde <=> L-Glutamyl 5-phosphate. L-Glutamate 5-semialdehyde + Orthophosphate + NADP+ <=> L-Glutamyl 5-phosphate + NADPH + H+ (R03313, EC 1.2.1.41). Catalysed by glutamate-5-semialdehyde dehydrogenase: JO391_11145.
N-Acetyl-L-glutamate 5-semialdehyde <=> N-Acetyl-L-glutamate 5-phosphate. N-Acetyl-L-glutamate 5-semialdehyde + Orthophosphate + NADP+ <=> N-Acetyl-L-glutamate 5-phosphate + NADPH + H+ (R03443, EC 1.2.1.38). Catalysed by N-acetyl-gamma-glutamyl-phosphate reductase: JO391_12865.
